# De Novo Triacylglycerol Biosynthesis TG(21:0/i-13:0/i-16:0) (SMP0105990, PW107031)

Organism: Rattus norvegicus
Category: Metabolic

## Summary
A triglyceride (TG, triacylglycerol, TAG, or triacylglyceride) is an ester derived from glycerol and three fatty acids. Triglycerides are the main constituents of body fat in humans and other animals, as well as vegetable fat. They are also present in the blood to enable the bidirectional transference of adipose fat and blood glucose from the liver, and are a major component of human skin oils (Wikipedia). De novo biosynthesis of triglycerides is also known as the phosphatidic acid pathway, and it is mainly associated with the liver and adipose tissue. All membrane-localized enzymes are coloured dark green in the image. First, dihydroxyacetone phosphate (or glycerone phosphate) from glycolysis is used by the cytosolic enzyme glycerol-3-phosphate dehydrogenase [NAD(+)] to synthesize sn-glycerol 3-phosphate. Second, the mitochondrial outer membrane enzyme glycerol-3-phosphate acyltransferase esterifies an acyl-group to the sn-1 position of sn-glycerol 3-phosphate to form 1-acyl-sn-glycerol 3-phosphate (lysophosphatidic acid or LPA). The next three steps are localized to the endoplasmic reticulum membrane. The enzyme 1-acyl-sn-glycerol-3-phosphate acyltransferase converts LPA into phosphatidic acid (1,2-diacyl-sn-glycerol 3-phosphate) by esterifying an acyl-group to the sn-2 position of the glycerol backbone. Next, magnesium-dependent phosphatidate phosphatase catalyzes the conversion of phosphatidic acid into diacylglycerol. Last, the enzyme diacylglycerol O-acyltransferase synthesizes triacylglycerol from diacylglycerol and a fatty acyl-CoA.

## Reactions and transport
1. NADH + Dihydroxyacetone phosphate + Hydrogen Ion => NAD + Glycerol 3-phosphate; enzyme: Glycerol-3-phosphate dehydrogenase [NAD(+)], cytoplasmic (Gpd1l)
2. Heneicosanoyl-CoA + Glycerol 3-phosphate => Coenzyme A + LPA(21:0/0:0); enzyme: Glycerol-3-phosphate acyltransferase 2, mitochondrial (Gpat2)
3. Transport: LPA(21:0/0:0) [Mitochondrial Outer Membrane] => LPA(21:0/0:0) [Endoplasmic Reticulum Membrane]
4. LPA(21:0/0:0) + Isotridecanoyl-CoA => Coenzyme A + PA(21:0/i-13:0); enzyme: 1-acylglycerol-3-phosphate O-acyltransferase 1
5. PA(21:0/i-13:0) + Water => Phosphate + DG(21:0/i-13:0/0:0); enzyme: Lipin 2
6. Isohexadecanoyl-CoA + DG(21:0/i-13:0/0:0) => Coenzyme A + TG(21:0/i-13:0/i-16:0); enzyme: Diacylglycerol O-acyltransferase (Dgat1)

## Linked pathways
Glycolysis via Dihydroxyacetone phosphate

## Proteins
Glycerol-3-phosphate dehydrogenase [NAD(+)] (Gpd1l, D3ZAP9); Glycerol-3-phosphate acyltransferase 2, mitochondrial (Gpat2, D3ZI76); 1-acylglycerol-3-phosphate O-acyltransferase 1; Lipin 2; Diacylglycerol O-acyltransferase 1 (Dgat1, Q9ERM3)

## Metabolites
Coenzyme A; DG(21:0/i-13:0/0:0); Dihydroxyacetone phosphate; Glycerol 3-phosphate; Heneicosanoyl-CoA; Hydrogen Ion; Isohexadecanoyl-CoA; Isotridecanoyl-CoA; LPA(21:0/0:0); NAD; NADH; PA(21:0/i-13:0); Phosphate; TG(21:0/i-13:0/i-16:0); Water